Reduced_model_CF_ZeLa_P4_Bio145 (LewisLabUCSD/iCHO3K): UNASSIGNED
Organism: an organism or community that the file does not name
98 reactions and 515 genes.

reaction | equation | compartment | EC | gene rule | PMID
TSCTS: thiosulfate cyanide transsulfurase | H+ + thiosulfate + hydrogen cyanide <-> sulfurous acid + thiocyanate | mitochondrion | - | Tst | -
CYANSTm: Cyanide sulfurtransferase, mitochondrial | thiosulfate + hydrogen cyanide <-> H+ + sulfite + thiocyanate | mitochondrion | 2.8.1.1 | Tst | -
r0383: Pyruvate dehydrogenase (lipoamide) | pyruvate + H+ + lipoamide c8h15nos2 -> co2 + s-acetyldihydrolipoamide | mitochondrion | 1.2.4.1 | Pdhx and (Pdha1 or LOC100772790) and Pdhb | -
r0555: Pyruvate dehydrogenase (dihydrolipoamide acetyltransferase) | CoA + s-acetyldihydrolipoamide -> acetyl-coa + dihydrolipoamide c8h17nos2 | mitochondrion | 2.3.1.12, 2.3.1.168 | Dlat | -
r0556: Oxoglutarate dehydrogenase (dihydrolipoamide S-succinyltransferase) | succinyl-coa + dihydrolipoamide c8h17nos2 <-> CoA + s-succinyldihydrolipoamide | mitochondrion | 2.3.1.61 | Dlst | -
r0620: 2-oxoglutarate dehydrogenase E1 component | lipoamide c8h15nos2 + 3-carboxy-1-hydroxypropyl-thpp <-> thiamine diphosphate + s-succinyldihydrolipoamide | mitochondrion | 1.2.4.2 | Ogdh or Ogdhl or Dhtkd1 | -
r0163: 2-oxoglutarate dehydrogenase E1 component | H+ + 2-oxoglutarate + thiamine diphosphate -> co2 + 3-carboxy-1-hydroxypropyl-thpp | mitochondrion | 1.2.4.2 | Ogdh or Ogdhl or Dhtkd1 | -
r0425: isocitrate dehydrogenase (NAD) | NAD+ + isocitrate <-> H+ + NADH + oxalatosuccinate(3-) | mitochondrion | - | Idh3a and Idh3b and Idh3g | -
r0083: oxalosuccinate carboxy-lyase (mitochondrial) | H+ + oxalatosuccinate(3-) <-> 2-oxoglutarate + co2 | mitochondrion | 1.1.1.42 | Idh2 or LOC100764431 | -
r0384: 2-oxoglutarate:[dihydrolipoyllysine-residue succinyltransferase]-lipoyllysine 2-oxidoreductase (decarboxylating, acceptor-succinylating) EC:1.2.4.2 | H+ + 2-oxoglutarate + lipoamide c8h15nos2 -> co2 + s-succinyldihydrolipoamide | mitochondrion | 1.2.4.2 | Ogdh | -
r0423: Isocitrate:NADP+ oxidoreductase (decarboxylating) Citrate cycle (TCA cycle) EC:1.1.1.42 | NADP+ + isocitrate <-> H+ + NADPH + oxalatosuccinate(3-) | mitochondrion | 1.1.1.42 | Idh1 or Idh2 | -
r1109: Citrate oxaloacetate-lyase ((pro-3S)-CH2COO- -->acetate) Citrate cycle (TCA cycle) EC:4.1.3.6 | citrate -> oxaloacetate + acetate | mitochondrion | 4.1.3.6 | Clybl | -
r0242: alkaline phosphatase (extracellular) | h2o + dihydroxyacetone phosphate <-> phosphate + dihydroxyacetone | extracellular space | 3.1.3, 3.1.3.1, 3.1.3.2 | Alpl | -
r0246: Glyceraldehyde oxidoreductase (NADP), mitochondrial | NADP+ + glycerol -> H+ + NADPH + d-glyceraldehyde | mitochondrion | 1.1.1.2, 1.1.1.21, 1.1.1.372 | Akr1a1 or Akr1b1 | -
r0393: Alcohol dehydrogenase (glycerol), mitochondria | h2o + NAD+ + d-glyceraldehyde -> 2 H+ + NADH + d-glycerate | mitochondrion | 1.2.1.3 | LOC100757658 or Aldh2 or Aldh1b1 or Aldh9a1 or Aldh7a1 | -
r0340: ATP:(R)-glycerate 3-phosphotransferase Glycine, serine and threonine metabolism EC:2.7.1.31 | atp c10h12n5o13p3 + d-glycerate -> H+ + adp c10h12n5o10p2 + 3-phospho-d-glycerate | mitochondrion | 2.7.1.31 | Glyctk | -
ACOD: Aconitate decarboxylase | co2 + itaconate c5h4o4 <-> H+ + cis-aconitate | mitochondrion | - | Acod1 | -
AHDTDTDH: 2-Amino-4-hydroxy-6-(erythro-1,2,3-trihydroxypropyl) dihydropteridine triphosphate 7,8-8,9-dihydrolase | 4 H+ + h2o + 2-amino-4-hydroxy-6-(erythro-1,2,3-trihydroxypropyl)dihydropteridine triphosphate <-> 2,5-diamino-6-(5-triphosphoryl-3,4-trihydroxy-2-oxopentyl)- amino-4-oxopyrimidine | cytosol | - | - | -
GTPDHH: GTP 7,8-8,9-dihydrolase | 4 H+ + 2,5-diaminopyrimidine nucleoside triphosphate <-> 2,5-diamino-6-(5-triphosphoryl-3,4-trihydroxy-2-oxopentyl)- amino-4-oxopyrimidine | cytosol | - | Ca5a or Ca5b or LOC100752607 or Ca6 or Ca9 or Ca4 or Ca14 or LOC100761433 or Ca8 or Ca7 or Ca13 or Ca1 or Ca12 or Ca3 or Ca2 | -
ALCD1: alcohol dehydrogenase (methanol) | NAD+ + methanol <-> H+ + NADH + formaldehyde | cytosol | 1.1.1.244 | LOC100767633 or LOC100756617 or LOC100760081 or LOC100767061 or Adh7 or Adh5 or Adhfe1 or LOC100773005 | -
r1377: S-(hydroxymethyl)glutathione synthase | reduced glutathione + formaldehyde <-> s-(hydroxymethyl)glutathione(1-) | cytosol | - | - | -
r1378: S-(hydroxymethyl)glutathione dehydrogenase | NAD+ + s-(hydroxymethyl)glutathione(1-) <-> H+ + NADH + s-formylglutathione | cytosol | - | Adh5 | -
ATAn: ATPase, nucleus | atp c10h12n5o13p3 + h2o -> H+ + adp c10h12n5o10p2 + phosphate | nucleus | - | LOC100756717 | -
ATAx: ATPase | h2o + atp c10h12n5o13p3 -> H+ + adp c10h12n5o10p2 + phosphate | peroxisome | - | Atad1 | -
CATp: catalase A, peroxisomal | 2 hydrogen peroxide -> 2 h2o + o2 | peroxisome | 1.11.1.21, 1.11.1.6 | Cat | -
DMT: DNA (cytosine-5-)-methyltransferase | s-adenosyl-l-methionine + dna cytosine <-> s-adenosyl-l-homocysteine + dna 5-methylcytosine + H+ | nucleus | 2.1.1.37 | LOC100760192 or LOC100751727 | -
FADRx2: flavin reductase (NADPH) | H+ + NADPH + FAD -> NADP+ + FADH2 | cytosol | 1.5.1.30, 1.5.1.45 | Blvrb or Blvra | -
FCYTOB5OXRr: NADH:ferricytochrome-b5 oxidoreductase | NADH + 2 ferricytochrome b5 -> H+ + NAD+ + 2 ferrocytochrome b5 | endoplasmic reticulum | - | LOC100773531 or LOC100752211 or LOC100765093 | -
FCYTOB5OXRyr: NADPH:ferricytochrome-b5 oxidoreductase | NADPH + 2 ferricytochrome b5 -> H+ + NADP+ + 2 ferrocytochrome b5 | endoplasmic reticulum | - | LOC100760537 | -
HMR_7741: Ferredoxin:NADP+ Oxidoreductase | H+ + NADP+ + 2 reduced <-> NADPH + 2 oxidized | mitochondrion | - | Fdxr | -
PCS: Propanoate:CoA Synthase | atp c10h12n5o13p3 + 2 H+ + propionate (n-c3:0) -> diphosphate + propinol adenylate | cytosol | - | Acss3 or Acss2 or Acss1 | -
r0220: Propinol adenylate:CoA ligase (AMP-forming) | CoA + propinol adenylate <-> amp c10h12n5o7p + 2 H+ + propanoyl-coa | cytosol | - | Acss2 or Aacs | -
PCSm: Propanoate:CoA Synthase, mitochondrial | 2 H+ + atp c10h12n5o13p3 + propionate (n-c3:0) -> diphosphate + propinol adenylate | mitochondrion | - | Acss3 or Acss2 or Acss1 | -
r0221: Propinol adenylate:CoA ligase (AMP-forming) | CoA + propinol adenylate <-> 2 H+ + propanoyl-coa + amp c10h12n5o7p | mitochondrion | - | Acss2 or Aacs | -
r0683: Propanoyl Coenzyme A: (Acceptor) 2, 3-Oxidoreductase | ubiquinone-10 + propanoyl-coa -> ubiquinol-10 + acryloyl-coa(4-) | mitochondrion | - | Acadm | -
PPA2: inorganic triphosphatase | h2o + inorganic triphosphate -> H+ + diphosphate + phosphate | cytosol | 3.6.1.25 | - | -
PPAer: inorganic diphosphatase, endoplasmic reticulum | h2o + diphosphate -> H+ + 2 phosphate | endoplasmic reticulum | 3.6.1.1 | G6pc2 or G6pc3 or G6pc1 | -
PPAn: inorganic diphosphatase, nuclear | h2o + diphosphate -> H+ + 2 phosphate | nucleus | 3.6.1.1 | Lhpp | -
PRDX: Peroxidase (multiple substrates) | hydrogen peroxide + methanol -> 2 h2o + formaldehyde | cytosol | 1.11.1.21, 1.11.1.6, 1.11.1.7 | Prdx6 or Epx | -
R_group_phosphotase_1: R group phosphotase 1 | atp c10h12n5o13p3 + CoA + rtotal c -> amp c10h12n5o7p + diphosphate + rtotalcoa c | cytosol | - | - | -
R_group_phosphotase_3: R group phosphotase 3 | atp c10h12n5o13p3 + CoA + r total 3 position -> amp c10h12n5o7p + diphosphate + rtotal3coa c | cytosol | - | - | -
r0097: Acetate:CoA ligase (AMP-forming) Pyruvate metabolism EC:6.2.1.1 | atp c10h12n5o13p3 + H+ + acetate -> diphosphate + acetyl adenylate | cytosol | 6.2.1.1 | Acss2 or Acss1 | -
r0068: Acetyl adenylate:CoA ligase (AMP-forming) Pyruvate metabolism EC:6.2.1.1 | CoA + acetyl adenylate -> amp c10h12n5o7p + H+ + acetyl-coa | cytosol | 6.2.1.1 | Acss2 or Acss1 | -
r0196: Succinyl Coenzyme A:Glycine C-Succinyl-Transferase (Decarboxylating) | glycine + succinyl-coa <-> CoA + 2-amino-3-oxoadipate | mitochondrion | - | Alas1 or Alas2 | -
r0517: Succinyl Coenzyme A:Glycine C-Succinyl-Transferase (Decarboxylating) | H+ + 2-amino-3-oxoadipate <-> co2 + 5-amino-4-oxopentanoate | mitochondrion | - | Alas1 or Alas2 | -
r0317: citrate hydro-lyase Citrate cycle (TCA cycle) / Glyoxylate and dicarboxylate metabolism EC:4.2.1.4 | citrate <-> h2o + cis-aconitate(3-); (1z)-prop-1-ene-1,2,3-tricarboxylat | mitochondrion | - | Aco2 or Aco1 | -
r0426: isocitrate hydro-lyase Citrate cycle (TCA cycle) / Glyoxylate and dicarboxylate metabolism EC:4.2.1.3 | isocitrate <-> h2o + cis-aconitate(3-); (1z)-prop-1-ene-1,2,3-tricarboxylat | mitochondrion | - | Aco2 or Aco1 | -
r0380: Lactose 6-phosphate galactohydrolase | h2o + lactose-6p <-> phosphate + lactose c12h22o11 | extracellular space | - | Glb1 | -
r0392: Alcohol dehydrogenase (glycerol) | h2o + NAD+ + d-glyceraldehyde -> 2 H+ + NADH + d-glycerate | cytosol | - | LOC100757658 or Aldh2 or Aldh1b1 or Aldh9a1 or Aldh7a1 | -
r0408: Phosphofructokinase (s7p) | atp c10h12n5o13p3 + sedoheptulose 7-phosphate -> H+ + adp c10h12n5o10p2 + sedoheptulose 1,7-bisphosphate(4-) | cytosol | - | Pfkp or Pfkl or Pfkm | -
r0407: Sedoheptulose 1,7-bisphosphate:D-glyceraldehyde-3-phosphate-lyase | sedoheptulose 1,7-bisphosphate(4-) <-> dihydroxyacetone phosphate + d-erythrose 4-phosphate | cytosol | - | Aldoa or Aldob or Aldoc | -
r0409: Phosphofructokinase (s7p:UTP) | Uridine 5'-triphosphate + sedoheptulose 7-phosphate -> H+ + udp c9h11n2o12p2 + sedoheptulose 1,7-bisphosphate(4-) | cytosol | - | Pfkp or Pfkl or Pfkm | -
r0424: Isocitrate:NADP+ oxidoreductase (decarboxylating) Citrate cycle (TCA cycle) EC:1.1.1.42 | isocitrate + NADP+ <-> H+ + NADPH + oxalatosuccinate(3-) | peroxisome | 1.1.1.42 | Idh1 or Idh2 | -
r0084: oxalosuccinate carboxy-lyase (peroxisomal) | H+ + oxalatosuccinate(3-) <-> 2-oxoglutarate + co2 | peroxisome | 1.1.1.42 | Idh1 or LOC100761102 | -
r0548: Aldehyde:NADP+ oxidoreductase Phenylalanine metabolism EC:1.2.1.5 | h2o + NADP+ + phenylacetaldehyde <-> 2 H+ + NADPH + phenylacetic acid | mitochondrion | 1.2.1.19, 1.2.1.5 | Aldh1b1 or Aldh2 or Aldh4a1 or Aldh5a1 or Aldh6a1 or LOC100755596 or LOC100757371 or Aldh1a3 | -
r0546: Aldehyde dehydrogenase (phenylacetaldehyde, NAD) | h2o + NAD+ + phenylacetaldehyde <-> 2 H+ + NADH + phenylacetic acid | mitochondrion | 1.2.1.39, 1.2.1.5 | Aldh1a3 or LOC100755596 or LOC100761706 or LOC100768654 or LOC100757658 or LOC100757371 or LOC100768367 or Aldh7a1 or Aldh9a1 or Aldh3b2 or Aldh1a2 or LOC100756470 or Aldh8a1 | -
r0627: Galactosylglycerol galactohydrolase | h2o + galactosylglycerol <-> d-galactose + glycerol | extracellular space | 3.2.1.22 | Gla | -
r0752: 3,4-Dihydroxymandelaldehyde:NAD+ oxidoreductase Tyrosine metabolism EC:1.2.1.5 | h2o + NAD+ + 3,4-dihydroxymandelaldehyde <-> 2 H+ + NADH + 3,4-dihydroxymandelate | mitochondrion | 1.2.1.5 | Aldh2 or LOC100757371 or Aldh1b1 or LOC100755596 or Aldh1a3 | -
r0753: 3,4-Dihydroxymandelaldehyde:NADP+ oxidoreductase Tyrosine metabolism EC:1.2.1.5 | h2o + NADP+ + 3,4-dihydroxymandelaldehyde <-> 2 H+ + NADPH + 3,4-dihydroxymandelate | mitochondrion | 1.2.1.5 | LOC100755596 or LOC100757371 or Aldh3b2 or Aldh1a3 | -
r0754: 3-Methoxy-4-hydroxyphenylacetaldehyde:NAD+ oxidoreductase | h2o + NAD+ + 3-methoxy-4-hydroxyphenylacetaldehyde <-> 2 H+ + NADH + homovanillate | mitochondrion | 1.2.1.5 | LOC100755596 or LOC100757371 or Aldh3b2 or Aldh1a3 | -
r0755: 3-Methoxy-4-hydroxyphenylacetaldehyde:NADP+ oxidoreductase Tyrosine metabolism EC:1.2.1.5 | h2o + NADP+ + 3-methoxy-4-hydroxyphenylacetaldehyde <-> 2 H+ + NADPH + homovanillate | mitochondrion | - | Aldh2 or LOC100757371 or Aldh1b1 or LOC100755596 or Aldh1a3 | -
r0756: 3-Methoxy-4-hydroxyphenylglycolaldehyde:NAD+ oxidoreductase Tyrosine metabolism EC:1.2.1.5 | h2o + NAD+ + 3-methoxy-4-hydroxyphenylglycolaldehyde <-> 2 H+ + NADH + 3-methoxy-4-hydroxymandelate | mitochondrion | 1.2.1.5 | Aldh2 or LOC100757371 or Aldh1b1 or LOC100755596 or Aldh1a3 | -
r0757: 3-Methoxy-4-hydroxyphenylglycolaldehyde:NADP+ oxidoreductase Tyrosine metabolism EC:1.2.1.5 | h2o + NADP+ + 3-methoxy-4-hydroxyphenylglycolaldehyde <-> 2 H+ + NADPH + 3-methoxy-4-hydroxymandelate | mitochondrion | 1.2.1.5 | Aldh2 or LOC100757371 or Aldh1b1 or LOC100755596 or Aldh1a3 | -
r0775: Formamidopyrimidine nucleoside triphosphate 7,8-8,9-dihydrolase | h2o + formamidopyrimidine nucleoside triphosphate <-> 5 H+ + formate + 2,5-diaminopyrimidine nucleoside triphosphate | cytosol | 3.5.4.16 | Gch1 | -
r0779: 3-Hydroxy-2-Methylpropanoyl Coenzyme A Hydrolase | h2o + 3-hydroxyisobutyryl coenzyme a -> CoA + H+ + 3-hydroxy-2-methylpropanoate | mitochondrion | - | Hibch | -
RE0383C: RE0383 | NADP+ + l-gulonate <-> H+ + NADPH + d-glucuronate | cytosol | - | Akr1a1 or Akr1b1 | -
RE2513C: RE2513 | H+ + hydrogen peroxide + chloride <-> h2o + hypochlorous acid | cytosol | 1.11.2.2 | Tpo or Prdx6 | -
RE2513E: RE2513 | H+ + hydrogen peroxide + chloride <-> h2o + hypochlorous acid | extracellular space | 1.11.2.2 | Mpo or Lpo | -
TRDR2: NAD(P)H quinone dehydrogenase 1 | H+ + NADPH + ubiquinone-10 -> NADP+ + ubiquinol-10 | cytosol | - | Txnrd1 or Nqo1 | -
TRDR3: NAD(P)H quinone dehydrogenase 2 | H+ + NADH + ubiquinone-10 -> NAD+ + ubiquinol-10 | cytosol | - | Txnrd1 or Nqo1 | -
r0451: 2-Oxoadipate:lipoamde 2-oxidoreductase(decarboxylating and acceptor-succinylating) | H+ + lipoamide c8h15nos2 + 2 oxoadipate c6h6o5 -> co2 + s-glutaryldihydrolipoamide | mitochondrion | 1.2.4.2 | Ogdh or Ogdhl or Dhtkd1 | -
r0557: Glutaryl-CoA:dihydrolipoamide S-succinyltransferase Lysine degradation EC:2.3.1.61 | CoA + s-glutaryldihydrolipoamide -> dihydrolipoamide c8h17nos2 + glutaryl coenzyme a | mitochondrion | 2.3.1.61 | Dlst | -
r0642: (S)-Methylmalonate semialdehyde:NAD+ oxidoreductase | h2o + NAD+ + 2-methyl-3-oxopropanoate <-> 2 H+ + NADH + methylmalonate | cytosol | 1.2.1.3 | LOC100757658 or Aldh2 or Aldh1b1 or Aldh9a1 or Aldh7a1 | -
r0644: (S)-Methylmalonate semialdehyde:oxygen oxidoreductase | h2o + o2 + 2-methyl-3-oxopropanoate -> H+ + hydrogen peroxide + methylmalonate | cytosol | 1.2.3.1 | LOC100765484 or LOC113830655 | -
r0795: Spontaneous reaction | h2o + hydroxidodioxidosulfidosulfate(1-) -> 2 H+ + sulfate + hydrosulfide | cytosol | - | - | -
HMR_9577: Non-Specific Serine/Threonine Protein Kinase | atp c10h12n5o13p3 + protein -> adp c10h12n5o10p2 + phosphoprotein | cytosol | - | Camkk1 or Prkar2b or Map3k14 or Map3k9 or Cdkl3 or Mark4 or Cdkl5 or Camk1g or Dyrk4 or Map4k3 or Clk1 or Prkch or Vrk2 or Map2k3 or Dapk2 or Trio or Mapk9 or Eif2ak2 or Cdk14 or Camk2b or Riok2 or Cdk17 or Wnk1 or Hipk2 or Pkn2 or Map2k4 or Slk or Prkcq or Cdk13 or LOC100756860 or Rock1 or Mast4 or Mapk6 or Tesk2 or Csnk2a2 or Map4k4 or LOC100773612 or Myo3b or Prkaca or Rps6ka6 or Speg or Mark2 or Stk10 or Map3k13 or Nuak1 or Mark3 or Map2k7 or Pak3 or Araf or Mok or Stk17b or Ulk2 or Map3k4 or Mast2 or Eif2ak1 or Nlk or Aurka or Mapkapk5 or Irak3 or Map3k20 or Trpm7 or Map3k1 or LOC100757928 or Srpk1 or Cdc7 or Mast3 or Mknk2 or Mapk1 or Cdkl1 or Vrk1 or Rps6ka5 or Sgk2 or Stk4 or Csnk2a1 or Pak5 or Riok3 or Pim2 or Cdk16 or Stk24 or Mapk3 or Sgk3 or Ripk2 or Ikbkb or Stk3 or Map4k1 or Dmpk or Vrk3 or Aurkc or Dyrk1b or Akt2 or Prkd2 or Mast1 or Cdk6 or Prkag2 or Limk1 or Tgfbr1 or Tesk1 or Mapk8 or Bmpr1a or Map3k8 or Prkar1a or LOC100771767 or LOC100754361 or Hipk3 or Camkk2 or Mak or Mapk14 or Stk38 or Cilk1 or Prpf4b or Ttk or Cert1 or Clk4 or Csnk1a1 or Prkar2a or Mapkapk3 or Acvr2b or Nek4 or Acvr1 or Stk16 or Pask or Stk25 or Prkd3 or Aak1 or Mark1 or Akt3 or Cdk18 or Nek2 or Rps6ka1 or Stk11 or Sgk1 or Trpm6 or Nek6 or Nek9 or Mastl or Acvr2a or Cit or Pkn1 or Cdk2 or Acvr1c or Riok1 or Gtf2f1 or Stk35 or Wnk4 or Prkcg or Map2k2 or Dyrk2 or Pkmyt1 or Eif2ak4 or Ripk3 or Prkcsh or Stk33 or Pak4 or Map3k10 or Pnck or Lats1 or Prkab2 or Raf1 or Prkaa1 or Cdk8 or Dstyk or Dclk1 or Csnk1g2 or Cdk7 or Irak2 or Camk1 or Rock2 or Ern2 or Stk26 or Taok3 or Srpk2 or Map3k7 or Amhr2 or Acvr1b or Nek3 or Rps6kc1 or Cdk9 or Prpf4 or Ripk1 or Nek1 or Map2k5 or LOC100758984 or Cdk15 or LOC100774629 or Cdkl2 or Acvrl1 or Map3k12 or Tssk4 or Pdpk1 or Mink1 or Csnk1d or Mapk4 or Hunk or Akt1 or Plk4 or Map3k6 or Prkacb or Ikbke or Dyrk3 or Map3k21 or Cdc42bpa or Plk2 or Mylk4 or Tlk2 or Cask or Taf1 or Camk2g or Pak1 or LOC100754226 or Chek1 or Taok2 or Lats2 or Csnk1g3 or Nek7 or Uhmk1 or Camk4 or Stk32b or Prkca or Lrrk1 or Tnik or Cdk19 or Cdk20 or Mapk13 or LOC100754771 or Smg1 or Dyrk1a or Braf or Pink1 or Pskh1 or LOC100757073 or LOC100757365 or Pkn3 or Taok1 or Sik3 or Nek8 or Rps6ka4 or Prkaa2 or Tssk3 or Mapkapk2 or Hipk1 or Stk36 or Tgfbr2 or Nuak2 or Prkci or Snrk or Prkcd or Cdk5 or Fastk or Wnk2 or Melk or Stk32c or Ilk or Wee1 or Mapk7 or Prkcb or Plk1 or Cdk12 or Dapk3 or Ulk4 or Map4k2 or Pbk or Mlkl or Stk32a or Bub1 or Map3k2 or Sik2 or Cdk1 or Dclk2 or Prkce or Cdc42bpg or Eif2ak3 or Mos or Map3k11 or Plk3 or Brsk2 or Atr or Rps6kb2 or Clk2 or Ulk1 or Rps6ka3 or Ern1 or Gak or Aurkb or Clk3 or Pak2 or Map3k15 or Mapk15 or Aatk or Limk2 or Camk1d or Ripk4 or LOC100770091 or Chek2 or Prkx or Irak1 or Prkd1 or Srpk3 or Cdk10 or Mapk11 or Bcr or Mapk12 or Prkar1b or Sbk1 or Stk31 or Pik3r4 or Wnk3 or Dapk1 or Nek5 or Map3k5 or Irak4 or Pim3 or Tlk1 or Stk39 or Cdc42bpb or Map3k3 or Bmpr2 or Stk19 or Csnk2b or Cdkl4 or Tssk2 or Stk38l or Tssk1b or Chuk or LOC100766643 or Wee2 or LOC100773089 or Cdk3 | -
HMR_9578: Phosphoprotein Phosphohydrolase | h2o + phosphoprotein -> phosphate + protein | cytosol | - | LOC100761879 or Phlpp2 or Ctdp1 or Ppp2r3a or Ppp2r2c or LOC100760949 or Dusp12 or Phlpp1 or Ssh1 or Ppef1 or Ppm1f or Cdkn3 or Ppm1a or Ppp2cb or Ppp3cb or Ptpmt1 or Dusp16 or Epm2a or Dusp22 or Ppm1g or Ppp6c or Ppp1r3c or Dusp1 or Dusp4 or Ppp3cc or Rpap2 or Styxl1 or Dusp9 or Ppp1r1b or Ilkap or Dusp26 or Ppp1r1a or Ppp2r1b or Ppm1b or Dusp5 or LOC100752571 or Dusp6 or Ssh2 or Dusp10 or Dusp11 or Ctdsp1 or Ctdspl or Dusp15 or Ppp4c or Ppp1r3a or Ppp2r2b or Dusp2 or Dusp23 or Dusp14 or Dusp19 or Ppm1k or Dusp7 or Ppm1m or Ublcp1 or Dusp18 or Ppm1d or Ppp1ca or Ssh3 or Ppm1e or Ctdsp2 or Ppp1r2 or Dusp8 or Dusp28 or Dusp29 or LOC100755361 or Styxl2 or Ppp1cb or Ppp3r1 or Ppp2r2a or Pgam5 | -
r0023: NADH:Ferricytochrome-B5 Oxidoreductase | NADH + 2 ferricytochrome b5 -> H+ + NAD+ + 2 ferrocytochrome b5 | cytosol | - | LOC100773531 or LOC100752211 or LOC100765093 | -
r0511: Steroyl Coenzyme A, Hydrogen-Donor:Oxygen Oxidoreductase Polyunsaturated Fatty Acid Biosynthesis | 2 H+ + o2 + stearoyl-coa (n-c18:0coa) + 2 ferrocytochrome b5 -> 2 h2o + octadecenoyl-coa (n-c18:1coa) + 2 ferricytochrome b5 | cytosol | - | LOC100750890 or Scd5 | -
r1164: EC:2.3.1.26 | chsterol c + palmitoyl-coa (n-c16:0coa) -> CoA + cholesterol-ester-palm | endoplasmic reticulum | - | Soat1 or Soat2 | -
r1172: EC:3.1.1.13 | h2o + cholesterol-ester-palm -> H+ + chsterol c + hexadecanoate (n-c16:0) | endoplasmic reticulum | - | Lipa or Cel | -
r1165: EC:2.3.1.26 | chsterol c + trans-hexadec-2-enoyl-coa -> CoA + cholesterol-ester-palmn | endoplasmic reticulum | - | Soat1 or Soat2 | -
r1174: EC:3.1.1.13 | h2o + cholesterol-ester-palmn -> H+ + chsterol c + hexadecenoate (n-c16:1) | endoplasmic reticulum | - | Lipa or Cel or Soat1 or Soat2 | -
r1166: Sterol O-Acyltransferase | chsterol c + stearoyl-coa (n-c18:0coa) -> CoA + cholest-5-en-3beta-yl octadecanoate | endoplasmic reticulum | - | Soat1 or Soat2 | -
r1175: Sterol Esterase | h2o + cholest-5-en-3beta-yl octadecanoate -> H+ + chsterol c + octadecanoate (n-c18:0) | endoplasmic reticulum | - | Lipa or Cel | -
r1167: EC:2.3.1.26 | chsterol c + octadecenoyl-coa (n-c18:1coa) -> CoA + cholesterol-ester-ol | endoplasmic reticulum | - | Soat1 or Soat2 | -
r1177: EC:3.1.1.13 | h2o + cholesterol-ester-ol -> H+ + chsterol c + octadecenoate (n-c18:1) | endoplasmic reticulum | - | Soat1 or Soat2 or Lipa or Cel | -
r1168: EC:2.3.1.26 | chsterol c + linoleic coenzyme a -> CoA + Cholesteryl linoleate | endoplasmic reticulum | - | Soat1 or Soat2 | -
r1179: EC:3.1.1.13 | h2o + Cholesteryl linoleate -> H+ + chsterol c + Linoleic Acid | endoplasmic reticulum | - | Soat1 or Soat2 or Lipa or Cel | -
r1169: EC:2.3.1.26 | chsterol c + gamma-linolenoyl-coa -> CoA + cholesterol-ester-ala | endoplasmic reticulum | - | Soat1 or Soat2 | -
r1181: EC:3.1.1.13 | h2o + cholesterol-ester-ala -> H+ + chsterol c + alpha-linolenic acid, c18:3, n-3 | endoplasmic reticulum | - | Soat1 or Soat2 or Lipa or Cel | -
r1170: EC:2.3.1.26 | chsterol c + gamma-linolenoyl-coa -> CoA + cholesterol-ester-gla | endoplasmic reticulum | - | Soat1 or Soat2 | -
r1182: EC:3.1.1.13 | h2o + cholesterol-ester-gla -> H+ + chsterol c + gamma-linolenic acid | endoplasmic reticulum | - | Soat1 or Soat2 or Lipa or Cel | -
r1171: EC:2.3.1.26 | chsterol c + c20:4-coa -> CoA + cholesteryl arachidonate, cholesterol-ester (20:4, delta 5,8,11,14) | endoplasmic reticulum | - | Soat1 or Soat2 | -
r1183: EC:3.1.1.13 | h2o + cholesteryl arachidonate, cholesterol-ester (20:4, delta 5,8,11,14) -> H+ + chsterol c + arachidonic acid | endoplasmic reticulum | - | Soat1 or Soat2 or Lipa or Cel | -
SOAT3: EC:2.3.1.26 | chsterol c + 9-octadecenoyl-coa; cis-9-octadecenoyl-coa -> CoA + cholesterol-ester-ol | endoplasmic reticulum | - | Soat1 or Soat2 | -
r1431: 2-Deoxyuridine 5-Diphosphate:Oxidized-Thioredoxin 2-Oxidoreductase | h2o + dadp c10h12n5o9p2 + oxidized thioredoxin -> adp c10h12n5o10p2 + reduced thioredoxin | mitochondrion | - | Rrm2b and Rrm1 and Rrm2 | -
r1433: NADPH:Oxidized-Thioredoxin Oxidoreductase | NADP+ + reduced thioredoxin -> H+ + NADPH + oxidized thioredoxin | mitochondrion | - | Txnrd2 or Txnrd1 | -